Mannose type O-glycan biosynthesis - Nostoc sp. PCC 7524
KEGG pathway nop00515
Organism: Nostoc sp. PCC 7524 (Prokaryotes > Bacteria > Cyanobacteriota > Nostoc)
The steps and any description are KEGG's general ones. This genome's genes are matched to them by orthology.
Class: Metabolism > Glycan biosynthesis and metabolism

Reactions:
Dolichyl phosphate D-mannose + [Protein]-L-serine => (Man)1 (Ser/Thr)1. Dolichyl phosphate D-mannose + [Protein]-L-serine <=> Dolichyl phosphate + G13027 (R07620, EC 2.4.1.109). Catalysed by dolichyl-phosphate-mannose-protein mannosyltransferase: Nos7524_3152.
